Glycerophospholipid metabolism in Hungatella hathewayi DSM 13479
Subsystem of EMBL GEMs Hungatella hathewayi DSM 13479, a genome-scale metabolic model of Hungatella hathewayi DSM 13479. It holds 113 reactions and 16 genes.
The model file names no subsystems; reactions are grouped by the subsystem or pathway that their identifiers have in BiGG, VMH, KEGG or MetaCyc, so a group may be only a fragment of its pathway.

1. 2-acyl-glycerophospho-ethanolamine acyltransferase (n-C12:0) (2AGPEAT120)
   2-Acyl-sn-glycero-3-phosphoethanolamine (n-C12:0) + ATP + Dodecanoate (n-C12:0) → AMP + Phosphatidylethanolamine (didodecanoyl, n-C12:0) + Diphosphate  (cytosol)

2. Acyl-(acyl carrier protein):phosphate acyltransferase (C14:1) (ACPPAT141)
   H+ + Phosphate + Cis-tetradec-7-enoyl-[acyl-carrier protein] (n-C14:1) → Acyl carrier protein + Tetradecanoyl-phosphate (n-C14:1)  (cytosol)

3. Acyl-phosphate:glycerol-3-phosphate acyltransferase (C14:1) (APG3PAT141)
   Glycerol 3-phosphate + Tetradecanoyl-phosphate (n-C14:1) → 1-tetradec-7-enoyl-sn-glycerol 3-phosphate + H+ + Phosphate  (cytosol)
   Genes: plsY

4. 1-tetradec-7-enoyl-sn-glycerol 3-phosphate O-acyltransferase (n-C14:1) (AGPAT141), EC 2.3.1.51
   1-tetradec-7-enoyl-sn-glycerol 3-phosphate + Cis-tetradec-7-enoyl-[acyl-carrier protein] (n-C14:1) → Acyl carrier protein + 1,2-ditetradec-7-enoyl-sn-glycerol 3-phosphate  (cytosol)
   Genes: NQ487_RS03740

5. CDP-diacylglycerol synthetase (n-C14:1) (DASYN141), EC 2.7.7.41
   CTP + H+ + 1,2-ditetradec-7-enoyl-sn-glycerol 3-phosphate → CDP-1,2-ditetradec-7-enoylglycerol + Diphosphate  (cytosol)
   Genes: NQ487_RS13810

6. Phosphatidylglycerol synthase (n-C14:1) (PGSA141)
   CDP-1,2-ditetradec-7-enoylglycerol + Glycerol 3-phosphate → CMP + H+ + Phosphatidylglycerophosphate (ditetradec-7-enoyl, n-C14:1)  (cytosol)
   Genes: NQ487_RS20340

7. Phosphatidylglycerol phosphate phosphatase (n-C14:1) (PGPP141)
   H2O + Phosphatidylglycerophosphate (ditetradec-7-enoyl, n-C14:1) → Phosphatidylglycerol (ditetradec-7-enoyl, n-C14:1) + Phosphate  (cytosol)

8. Aldose reductase (acetol) (ALR4x)
   Acetol + H+ + Nicotinamide adenine dinucleotide - reduced → (R)-Propane-1,2-diol + Nicotinamide adenine dinucleotide  (cytosol)
   Genes: WP_006770583.1

9. Diacylglycerol kinase (n-C12:0) (DAGK120)
   1,2-Diacyl-sn-glycerol (didodecanoyl, n-C12:0) + ATP → ADP + H+ + 1,2-didodecanoyl-sn-glycerol 3-phosphate  (cytosol)

10. CDP-diacylglycerol synthetase (n-C12:0) (DASYN120), EC 2.7.7.41
   CTP + H+ + 1,2-didodecanoyl-sn-glycerol 3-phosphate → CDP-1,2-didodecanoylglycerol + Diphosphate  (cytosol)
   Genes: NQ487_RS21685 or NQ487_RS13810

11. Phosphatidylglycerol synthase (n-C12:0) (PGSA120), EC 2.7.8.5
   CDP-1,2-didodecanoylglycerol + Glycerol 3-phosphate → CMP + H+ + Phosphatidylglycerophosphate (didodecanoyl, n-C12:0)  (cytosol)
   Genes: pgsA or NQ487_RS20340

12. Phosphatidylglycerol phosphate phosphatase (n-C14:0) (PGPP120), EC 3.1.3.27
   H2O + Phosphatidylglycerophosphate (didodecanoyl, n-C12:0) → Phosphatidylglycerol (didodecanoyl, n-C12:0) + Phosphate  (cytosol)

13. Diacylglycerol kinase (n-C14:0) (DAGK140)
   1,2-Diacyl-sn-glycerol (ditetradecanoyl, n-C14:0) + ATP → ADP + H+ + 1,2-ditetradecanoyl-sn-glycerol 3-phosphate  (cytosol)

14. CDP-diacylglycerol synthetase (n-C14:0) (DASYN140), EC 2.7.7.41
   CTP + H+ + 1,2-ditetradecanoyl-sn-glycerol 3-phosphate → CDP-1,2-ditetradecanoylglycerol + Diphosphate  (cytosol)
   Genes: NQ487_RS21685 or NQ487_RS13810

15. Phosphatidylglycerol synthase (n-C14:0) (PGSA140)
   CDP-1,2-ditetradecanoylglycerol + Glycerol 3-phosphate → CMP + H+ + Phosphatidylglycerophosphate (ditetradecanoyl, n-C14:0)  (cytosol)
   Genes: pgsA or NQ487_RS20340

16. Phosphatidylglycerol phosphate phosphatase (n-C14:0) (PGPP140)
   H2O + Phosphatidylglycerophosphate (ditetradecanoyl, n-C14:0) → Phosphatidylglycerol (ditetradecanoyl, n-C14:0) + Phosphate  (cytosol)

17. Diacylglycerol kinase (n-C14:1) (DAGK141)
   1,2-Diacyl-sn-glycerol (ditetradec-7-enoyl, n-C14:1) + ATP → ADP + H+ + 1,2-ditetradec-7-enoyl-sn-glycerol 3-phosphate  (cytosol)

18. Diacylglycerol kinase (n-C16:0) (DAGK160), EC 2.7.1.107
   1,2-Diacyl-sn-glycerol (dihexadecanoyl, n-C16:0) + ATP → ADP + H+ + 1,2-dihexadecanoyl-sn-glycerol 3-phosphate  (cytosol)

19. CDP-diacylglycerol synthetase (n-C16:0) (DASYN160), EC 2.7.7.41
   CTP + H+ + 1,2-dihexadecanoyl-sn-glycerol 3-phosphate → CDP-1,2-dihexadecanoylglycerol + Diphosphate  (cytosol)
   Genes: NQ487_RS21685 or NQ487_RS13810

20. Phosphatidylglycerol synthase (n-C16:0) (PGSA160), EC 2.7.8.5
   CDP-1,2-dihexadecanoylglycerol + Glycerol 3-phosphate → CMP + H+ + Phosphatidylglycerophosphate (dihexadecanoyl, n-C16:0)  (cytosol)
   Genes: pgsA or NQ487_RS20340

21. Phosphatidylglycerol phosphate phosphatase (n-C16:0) (PGPP160), EC 3.1.3.27
   H2O + Phosphatidylglycerophosphate (dihexadecanoyl, n-C16:0) → Phosphatidylglycerol (dihexadecanoyl, n-C16:0) + Phosphate  (cytosol)

22. Phosphatidylserine syntase (n-C16:0) (PSSA160), EC 2.7.8.8
   CDP-1,2-dihexadecanoylglycerol + L-Serine → CMP + H+ + Phosphatidylserine (dihexadecanoyl, n-C16:0)  (cytosol)

23. Phosphatidylserine decarboxylase (n-C16:0) (PSD160), EC 4.1.1.65
   H+ + Phosphatidylserine (dihexadecanoyl, n-C16:0) → CO2 + Phosphatidylethanolamine (dihexadecanoyl, n-C16:0)  (cytosol)

24. Diacylglycerol kinase (n-C16:1) (DAGK161)
   1,2-Diacyl-sn-glycerol (dihexadec-9-enoyl, n-C16:1) + ATP → ADP + H+ + 1,2-dihexadec-9-enoyl-sn-glycerol 3-phosphate  (cytosol)

25. CDP-diacylglycerol synthetase (n-C16:1) (DASYN161), EC 2.7.7.41
   CTP + H+ + 1,2-dihexadec-9-enoyl-sn-glycerol 3-phosphate → CDP-1,2-dihexadec-9-enoylglycerol + Diphosphate  (cytosol)
   Genes: NQ487_RS21685 or NQ487_RS13810

26. Phosphatidylglycerol synthase (n-C16:1) (PGSA161), EC 2.7.8.5
   CDP-1,2-dihexadec-9-enoylglycerol + Glycerol 3-phosphate → CMP + H+ + Phosphatidylglycerophosphate (dihexadec-9-enoyl, n-C16:1)  (cytosol)
   Genes: pgsA or NQ487_RS20340

27. Phosphatidylglycerol phosphate phosphatase (n-C16:1) (PGPP161), EC 3.1.3.27
   H2O + Phosphatidylglycerophosphate (dihexadec-9-enoyl, n-C16:1) → Phosphatidylglycerol (dihexadec-9-enoyl, n-C16:1) + Phosphate  (cytosol)

28. Phosphatidylserine syntase (n-C16:1) (PSSA161), EC 2.7.8.8
   CDP-1,2-dihexadec-9-enoylglycerol + L-Serine → CMP + H+ + Phosphatidylserine (dihexadec-9-enoyl, n-C16:1)  (cytosol)

29. Phosphatidylserine decarboxylase (n-C16:1) (PSD161), EC 4.1.1.65
   H+ + Phosphatidylserine (dihexadec-9-enoyl, n-C16:1) → CO2 + Phosphatidylethanolamine (dihexadec-9enoyl, n-C16:1)  (cytosol)

30. Diacylglycerol kinase (n-C18:0) (DAGK180)
   1,2-Diacyl-sn-glycerol (dioctadecanoyl, n-C18:0) + ATP → ADP + H+ + 1,2-dioctadecanoyl-sn-glycerol 3-phosphate  (cytosol)

31. CDP-diacylglycerol synthetase (n-C18:0) (DASYN180), EC 2.7.7.41
   CTP + H+ + 1,2-dioctadecanoyl-sn-glycerol 3-phosphate → CDP-1,2-dioctadecanoylglycerol + Diphosphate  (cytosol)
   Genes: NQ487_RS21685 or NQ487_RS13810

32. Phosphatidylglycerol synthase (n-C18:0) (PGSA180), EC 2.7.8.5
   CDP-1,2-dioctadecanoylglycerol + Glycerol 3-phosphate → CMP + H+ + Phosphatidylglycerophosphate (dioctadecanoyl, n-C18:0)  (cytosol)
   Genes: pgsA or NQ487_RS20340

33. Phosphatidylglycerol phosphate phosphatase (n-C18:0) (PGPP180), EC 3.1.3.27
   H2O + Phosphatidylglycerophosphate (dioctadecanoyl, n-C18:0) → Phosphatidylglycerol (dioctadecanoyl, n-C18:0) + Phosphate  (cytosol)

34. Phosphatidylserine syntase (n-C18:0) (PSSA180), EC 2.7.8.8
   CDP-1,2-dioctadecanoylglycerol + L-Serine → CMP + H+ + Phosphatidylserine (dioctadecanoyl, n-C18:0)  (cytosol)

35. Phosphatidylserine decarboxylase (n-C18:0) (PSD180), EC 4.1.1.65
   H+ + Phosphatidylserine (dioctadecanoyl, n-C18:0) → CO2 + Phosphatidylethanolamine (dioctadecanoyl, n-C18:0)  (cytosol)

36. Diacylglycerol kinase (n-C18:1) (DAGK181)
   1,2-Diacyl-sn-glycerol (dioctadec-11-enoyl, n-C18:1) + ATP → ADP + H+ + 1,2-dioctadec-11-enoyl-sn-glycerol 3-phosphate  (cytosol)

37. CDP-diacylglycerol synthetase (n-C18:1) (DASYN181), EC 2.7.7.41
   CTP + H+ + 1,2-dioctadec-11-enoyl-sn-glycerol 3-phosphate → CDP-1,2-dioctadec-11-enoylglycerol + Diphosphate  (cytosol)
   Genes: NQ487_RS21685 or NQ487_RS13810

38. Phosphatidylglycerol synthase (n-C18:1) (PGSA181), EC 2.7.8.5
   CDP-1,2-dioctadec-11-enoylglycerol + Glycerol 3-phosphate → CMP + H+ + Phosphatidylglycerophosphate (dioctadec-11-enoyl, n-C18:1)  (cytosol)
   Genes: pgsA or NQ487_RS20340

39. Phosphatidylglycerol phosphate phosphatase (n-C18:1) (PGPP181), EC 3.1.3.27
   H2O + Phosphatidylglycerophosphate (dioctadec-11-enoyl, n-C18:1) → Phosphatidylglycerol (dioctadec-11-enoyl, n-C18:1) + Phosphate  (cytosol)

40. Phosphatidylserine syntase (n-C18:1) (PSSA181), EC 2.7.8.8
   CDP-1,2-dioctadec-11-enoylglycerol + L-Serine → CMP + H+ + Phosphatidylserine (dioctadec-11-enoyl, n-C18:1)  (cytosol)

41. Phosphatidylserine decarboxylase (n-C18:1) (PSD181), EC 4.1.1.65
   H+ + Phosphatidylserine (dioctadec-11-enoyl, n-C18:1) → CO2 + Phosphatidylethanolamine (dioctadec-11-enoyl, n-C18:1)  (cytosol)

42. Glycerophosphodiester phosphodiesterase (Glycerophosphocholine) (GPDDA1), EC 3.1.4.46
   Sn-Glycero-3-phosphocholine + H2O → Choline + Glycerol 3-phosphate + H+  (cytosol)
   Genes: NQ487_RS29745 or NQ487_RS29825 or NQ487_RS15005 or WP_080552329.1

43. Glycerol-3-phosphate acyltransferase (C12:0) (G3PAT120), EC 2.3.1.15
   Dodecanoyl-ACP (n-C12:0ACP) + Glycerol 3-phosphate → 1-dodecanoyl-sn-glycerol 3-phosphate + Acyl carrier protein  (cytosol)
   Genes: plsX

44. 1-tetradecanoyl-sn-glycerol 3-phosphate O-acyltransferase (n-C12:0) (AGPAT120), EC 2.3.1.51
   1-dodecanoyl-sn-glycerol 3-phosphate + Dodecanoyl-ACP (n-C12:0ACP) → Acyl carrier protein + 1,2-didodecanoyl-sn-glycerol 3-phosphate  (cytosol)
   Genes: NQ487_RS03740

45. Glycerol-3-phosphate acyltransferase (C14:0) (G3PAT140), EC 2.3.1.15
   Glycerol 3-phosphate + Myristoyl-ACP (n-C14:0ACP) → 1-tetradecanoyl-sn-glycerol 3-phosphate + Acyl carrier protein  (cytosol)
   Genes: plsX

46. 1-tetradecanoyl-sn-glycerol 3-phosphate O-acyltransferase (n-C14:0) (AGPAT140), EC 2.3.1.51
   1-tetradecanoyl-sn-glycerol 3-phosphate + Myristoyl-ACP (n-C14:0ACP) → Acyl carrier protein + 1,2-ditetradecanoyl-sn-glycerol 3-phosphate  (cytosol)
   Genes: NQ487_RS03740

47. Glycerol-3-phosphate acyltransferase (C16:0) (G3PAT160), EC 2.3.1.15
   Glycerol 3-phosphate + Palmitoyl-ACP (n-C16:0ACP) → 1-hexadecanoyl-sn-glycerol 3-phosphate + Acyl carrier protein  (cytosol)
   Genes: plsX

48. 1-hexadecanoyl-sn-glycerol 3-phosphate O-acyltransferase (n-C16:0) (AGPAT160), EC 2.3.1.51
   1-hexadecanoyl-sn-glycerol 3-phosphate + Palmitoyl-ACP (n-C16:0ACP) → Acyl carrier protein + 1,2-dihexadecanoyl-sn-glycerol 3-phosphate  (cytosol)
   Genes: NQ487_RS03740

49. Glycerol-3-phosphate acyltransferase (C16:1) (G3PAT161), EC 2.3.1.15
   Glycerol 3-phosphate + Cis-hexadec-9-enoyl-[acyl-carrier protein] (n-C16:1) → 1-hexadec-9-enoyl-sn-glycerol 3-phosphate + Acyl carrier protein  (cytosol)
   Genes: plsX

50. 1-hexadec-7-enoyl-sn-glycerol 3-phosphate O-acyltransferase (n-C16:1) (AGPAT161), EC 2.3.1.51
   1-hexadec-9-enoyl-sn-glycerol 3-phosphate + Cis-hexadec-9-enoyl-[acyl-carrier protein] (n-C16:1) → Acyl carrier protein + 1,2-dihexadec-9-enoyl-sn-glycerol 3-phosphate  (cytosol)
   Genes: NQ487_RS03740

51. Glycerol-3-phosphate acyltransferase (C18:0) (G3PAT180), EC 2.3.1.15
   Glycerol 3-phosphate + Octadecanoyl-ACP (n-C18:0ACP) → 1-octadecanoyl-sn-glycerol 3-phosphate + Acyl carrier protein  (cytosol)
   Genes: plsX

52. 1-octadecanoyl-sn-glycerol 3-phosphate O-acyltransferase (n-C18:0) (AGPAT180), EC 2.3.1.51
   1-octadecanoyl-sn-glycerol 3-phosphate + Octadecanoyl-ACP (n-C18:0ACP) → Acyl carrier protein + 1,2-dioctadecanoyl-sn-glycerol 3-phosphate  (cytosol)
   Genes: NQ487_RS03740

53. Glycerol-3-phosphate acyltransferase (C18:1) (G3PAT181), EC 2.3.1.15
   Glycerol 3-phosphate + Cis-octadec-11-enoyl-[acyl-carrier protein] (n-C18:1) → 1-octadec-11-enoyl-sn-glycerol 3-phosphate + Acyl carrier protein  (cytosol)
   Genes: plsX

54. 1-octadec-7-enoyl-sn-glycerol 3-phosphate O-acyltransferase (n-C18:1) (AGPAT181), EC 2.3.1.51
   1-octadec-11-enoyl-sn-glycerol 3-phosphate + Cis-octadec-11-enoyl-[acyl-carrier protein] (n-C18:1) → Acyl carrier protein + 1,2-dioctadec-11-enoyl-sn-glycerol 3-phosphate  (cytosol)
   Genes: NQ487_RS03740

55. Glycerol-3-phosphate dehydrogenase (NAD) (G3PD1), EC 1.1.1.94
   Glycerol 3-phosphate + Nicotinamide adenine dinucleotide ⇌ Dihydroxyacetone phosphate + H+ + Nicotinamide adenine dinucleotide - reduced  (cytosol)
   Genes: NQ487_RS15285 or NQ487_RS29860

56. Glycerophosphodiester phosphodiesterase (Glycerophosphocholine) (GPDDA1pp), EC 3.1.4.46
   Sn-Glycero-3-phosphocholine + H2O → Choline + Glycerol 3-phosphate + H+  (periplasm)

57. Glycerophosphodiester phosphodiesterase (Glycerophosphoserine) (GPDDA3), EC 3.1.4.46
   Glycerophosphoserine + H2O → Glycerol 3-phosphate + H+ + L-Serine  (cytosol)
   Genes: NQ487_RS29745 or NQ487_RS15005 or WP_080552329.1

58. Glycerophosphodiester phosphodiesterase (Glycerophosphoglycerol) (GPDDA4), EC 3.1.4.46
   Glycerophosphoglycerol + H2O → Glycerol + Glycerol 3-phosphate + H+  (cytosol)
   Genes: NQ487_RS29745 or NQ487_RS29825 or NQ487_RS15005 or WP_080552329.1

59. Glycerophosphodiester phosphodiesterase (Glycerophosphoinositol) (GPDDA5), EC 3.1.4.44
   Sn-Glycero-3-phospho-1-inositol + H2O → Glycerol 3-phosphate + H+ + Myo-Inositol  (cytosol)
   Genes: NQ487_RS29745 or NQ487_RS15005 or WP_080552329.1

60. Lysophospholipase L2 (2-acylglycerophosphotidate, n-C14:0) (LPLIPAL2A140), EC 3.1.1.5
   2-tetradecanoyl-sn-glycerol 3-phosphate + H2O → Glycerol 3-phosphate + 2 H+ + Tetradecanoate (n-C14:0)  (cytosol)

61. 2-acyl-glycerophospho-ethanolamine acyltransferase (n-C14:0) (2AGPEAT140)
   2-Acyl-sn-glycero-3-phosphoethanolamine (n-C14:0) + ATP + Tetradecanoate (n-C14:0) → AMP + Phosphatidylethanolamine (ditetradecanoyl, n-C14:0) + Diphosphate  (cytosol)

62. Lysophospholipase L2 (2-acylglycerophosphotidate, n-C14:1) (LPLIPAL2A141), EC 3.1.1.5
   2-tetradec-7-enoyl-sn-glycerol 3-phosphate + H2O → Glycerol 3-phosphate + 2 H+ + Tetradecenoate (n-C14:1)  (cytosol)

63. Lysophospholipase L2 (2-acylglycerophosphotidate, n-C16:1) (LPLIPAL2A161)
   2-hexadec-9-enoyl-sn-glycerol 3-phosphate + H2O → Glycerol 3-phosphate + 2 H+ + Hexadecenoate (n-C16:1)  (cytosol)

64. 2-acyl-glycerophospho-ethanolamine acyltransferase (n-C16:1) (2AGPEAT161)
   2-Acyl-sn-glycero-3-phosphoethanolamine (n-C16:1) + ATP + Hexadecenoate (n-C16:1) → AMP + Phosphatidylethanolamine (dihexadec-9enoyl, n-C16:1) + Diphosphate  (cytosol)

65. Lysophospholipase L2 (2-acylglycerophosphoethanolamine, n-C16:0) (LPLIPAL2E160), EC 3.1.1.5
   2-Acyl-sn-glycero-3-phosphoethanolamine (n-C16:0) + H2O → Sn-Glycero-3-phosphoethanolamine + H+ + Hexadecanoate (n-C16:0)  (cytosol)
   Genes: NQ487_RS13735

66. Glycerophosphodiester phosphodiesterase (Glycerophosphoethanolamine) (GPDDA2), EC 3.1.4.46
   Sn-Glycero-3-phosphoethanolamine + H2O → Ethanolamine + Glycerol 3-phosphate + H+  (cytosol)
   Genes: NQ487_RS29745 or NQ487_RS29825 or NQ487_RS15005 or WP_080552329.1

67. 2-acyl-glycerophospho-glycerol acyltransferase (n-C16:0) (2AGPGAT160)
   2-Acyl-sn-glycero-3-phosphoglycerol (n-C16:0) + ATP + Hexadecanoate (n-C16:0) → AMP + Phosphatidylglycerol (dihexadecanoyl, n-C16:0) + Diphosphate  (cytosol)

68. Lysophospholipase L2 (2-acylglycerophosphoethanolamine, n-C18:0) (LPLIPAL2E180), EC 3.1.1.5
   2-Acyl-sn-glycero-3-phosphoethanolamine (n-C18:0) + H2O → Sn-Glycero-3-phosphoethanolamine + H+ + Octadecanoate (n-C18:0)  (cytosol)
   Genes: NQ487_RS13735

69. Phosphatidylglycerol phosphate phosphatase (periplasm, n-C14:0) (PGPP120pp), EC 3.1.3.27
   H2O + Phosphatidylglycerophosphate (didodecanoyl, n-C12:0) → Phosphatidylglycerol (didodecanoyl, n-C12:0) + Phosphate  (periplasm)

70. Cardiolipin synthase (periplasmic, n-C12:0) (CLPNS120pp)
   2 Phosphatidylglycerol (didodecanoyl, n-C12:0) ⇌ Cardiolipin (tetradodecanoyl, n-C12:0) + Glycerol  (periplasm)
   Genes: WP_006774855.1

71. Cardiolipin hydrolase (periplasm, n-C12:0) (CLPNH120pp)
   Cardiolipin (tetradodecanoyl, n-C12:0) + H2O → H+ + 1,2-didodecanoyl-sn-glycerol 3-phosphate + Phosphatidylglycerol (didodecanoyl, n-C12:0)  (periplasm)

72. Phosphatidate phosphatase (periplasmic, n-C12:0) (PAPA120pp)
   H2O + 1,2-didodecanoyl-sn-glycerol 3-phosphate → 1,2-Diacyl-sn-glycerol (didodecanoyl, n-C12:0) + Phosphate  (periplasm)

73. Phospholipase A2 (phosphatidylglycerol, n-C12:0) (periplasm) (PLIPA2G120pp)
   H2O + Phosphatidylglycerol (didodecanoyl, n-C12:0) → 1-Acyl-sn-glycero-3-phosphoglycerol (n-C12:0) + Dodecanoate (n-C12:0) + H+  (periplasm)

74. Lysophospholipase L1 (2-acylglycerophosphoglycerol, n-C12:0) (periplasm) (LPLIPAL1G120pp)
   1-Acyl-sn-glycero-3-phosphoglycerol (n-C12:0) + H2O → Dodecanoate (n-C12:0) + Glycerophosphoglycerol + H+  (periplasm)

75. Cardiolipin synthase (periplasmic, n-C14:0) (CLPNS140pp)
   2 Phosphatidylglycerol (ditetradecanoyl, n-C14:0) ⇌ Cardiolipin (tetratetradecanoyl, n-C14:0) + Glycerol  (periplasm)
   Genes: WP_006774855.1

76. Cardiolipin hydrolase (periplasm, n-C14:0) (CLPNH140pp)
   Cardiolipin (tetratetradecanoyl, n-C14:0) + H2O → H+ + 1,2-ditetradecanoyl-sn-glycerol 3-phosphate + Phosphatidylglycerol (ditetradecanoyl, n-C14:0)  (periplasm)

77. Phosphatidate phosphatase (periplasmic, n-C14:0) (PAPA140pp)
   H2O + 1,2-ditetradecanoyl-sn-glycerol 3-phosphate → 1,2-Diacyl-sn-glycerol (ditetradecanoyl, n-C14:0) + Phosphate  (periplasm)

78. Phospholipase A1 (phosphatidate, n-C14:0) (periplasm) (PLIPA1A140pp), EC 3.1.1.32
   H2O + 1,2-ditetradecanoyl-sn-glycerol 3-phosphate → 2-tetradecanoyl-sn-glycerol 3-phosphate + Tetradecanoate (n-C14:0)  (periplasm)

79. Cardiolipin synthase (periplasmic, n-C14:1) (CLPNS141pp)
   2 Phosphatidylglycerol (ditetradec-7-enoyl, n-C14:1) ⇌ Cardiolipin (tetratetradec-7-enoyl, n-C14:1) + Glycerol  (periplasm)
   Genes: WP_006774855.1

80. Cardiolipin hydrolase (periplasm, n-C14:1) (CLPNH141pp)
   Cardiolipin (tetratetradec-7-enoyl, n-C14:1) + H2O → H+ + 1,2-ditetradec-7-enoyl-sn-glycerol 3-phosphate + Phosphatidylglycerol (ditetradec-7-enoyl, n-C14:1)  (periplasm)

81. Phosphatidate phosphatase (periplasmic, n-C14:1) (PAPA141pp)
   H2O + 1,2-ditetradec-7-enoyl-sn-glycerol 3-phosphate → 1,2-Diacyl-sn-glycerol (ditetradec-7-enoyl, n-C14:1) + Phosphate  (periplasm)

82. Phospholipase A1 (phosphatidate, n-C14:1) (periplasm) (PLIPA1A141pp), EC 3.1.1.32
   H2O + 1,2-ditetradec-7-enoyl-sn-glycerol 3-phosphate → 2-tetradec-7-enoyl-sn-glycerol 3-phosphate + Tetradecenoate (n-C14:1)  (periplasm)

83. Cardiolipin synthase (periplasmic, n-C16:0) (CLPNS160pp)
   2 Phosphatidylglycerol (dihexadecanoyl, n-C16:0) ⇌ Cardiolipin (tetrahexadecanoyl, n-C16:0) + Glycerol  (periplasm)
   Genes: WP_006774855.1

84. Cardiolipin hydrolase (periplasm, n-C16:0) (CLPNH160pp)
   Cardiolipin (tetrahexadecanoyl, n-C16:0) + H2O → H+ + 1,2-dihexadecanoyl-sn-glycerol 3-phosphate + Phosphatidylglycerol (dihexadecanoyl, n-C16:0)  (periplasm)

85. Phosphatidate phosphatase (periplasmic, n-C16:0) (PAPA160pp), EC 3.1.3.4
   H2O + 1,2-dihexadecanoyl-sn-glycerol 3-phosphate → 1,2-Diacyl-sn-glycerol (dihexadecanoyl, n-C16:0) + Phosphate  (periplasm)

86. Phospholipase A2 (phosphatidate, n-C16:0) (periplasm) (PLIPA2A160pp), EC 3.1.1.4
   H2O + 1,2-dihexadecanoyl-sn-glycerol 3-phosphate → 1-hexadecanoyl-sn-glycerol 3-phosphate + H+ + Hexadecanoate (n-C16:0)  (periplasm)

87. Lysophospholipase L1 (2-acylglycerophosphotidate, n-C16:0) (periplasm) (LPLIPAL1A160pp), EC 3.1.1.5
   1-hexadecanoyl-sn-glycerol 3-phosphate + H2O → Glycerol 3-phosphate + H+ + Hexadecanoate (n-C16:0)  (periplasm)

88. Phospholipase A1 (phosphatidylglycerol, n-C16:0) (periplasm) (PLIPA1G160pp)
   H2O + Phosphatidylglycerol (dihexadecanoyl, n-C16:0) → 2-Acyl-sn-glycero-3-phosphoglycerol (n-C16:0) + H+ + Hexadecanoate (n-C16:0)  (periplasm)

89. Cardiolipin synthase (periplasmic, n-C16:1) (CLPNS161pp)
   2 Phosphatidylglycerol (dihexadec-9-enoyl, n-C16:1) ⇌ Cardiolipin (tetrahexadec-9-enoyl, n-C16:1) + Glycerol  (periplasm)
   Genes: WP_006774855.1

90. Cardiolipin hydrolase (periplasm, n-C16:1) (CLPNH161pp)
   Cardiolipin (tetrahexadec-9-enoyl, n-C16:1) + H2O → H+ + 1,2-dihexadec-9-enoyl-sn-glycerol 3-phosphate + Phosphatidylglycerol (dihexadec-9-enoyl, n-C16:1)  (periplasm)

91. Phosphatidate phosphatase (periplasmic, n-C16:1) (PAPA161pp)
   H2O + 1,2-dihexadec-9-enoyl-sn-glycerol 3-phosphate → 1,2-Diacyl-sn-glycerol (dihexadec-9-enoyl, n-C16:1) + Phosphate  (periplasm)

92. Phospholipase A1 (phosphatidate, n-C16:1) (periplasm) (PLIPA1A161pp)
   H2O + 1,2-dihexadec-9-enoyl-sn-glycerol 3-phosphate → 2-hexadec-9-enoyl-sn-glycerol 3-phosphate + Hexadecenoate (n-C16:1)  (periplasm)

93. Cardiolipin synthase (periplasmic, n-C18:0) (CLPNS180pp)
   2 Phosphatidylglycerol (dioctadecanoyl, n-C18:0) ⇌ Cardiolipin (tetraoctadecanoyl, n-C18:0) + Glycerol  (periplasm)
   Genes: WP_006774855.1

94. Cardiolipin hydrolase (periplasm, n-C18:0) (CLPNH180pp)
   Cardiolipin (tetraoctadecanoyl, n-C18:0) + H2O → H+ + 1,2-dioctadecanoyl-sn-glycerol 3-phosphate + Phosphatidylglycerol (dioctadecanoyl, n-C18:0)  (periplasm)

95. Phosphatidate phosphatase (periplasmic, n-C18:0) (PAPA180pp)
   H2O + 1,2-dioctadecanoyl-sn-glycerol 3-phosphate → 1,2-Diacyl-sn-glycerol (dioctadecanoyl, n-C18:0) + Phosphate  (periplasm)

96. Phospholipase A2 (phosphatidate, n-C18:0) (periplasm) (PLIPA2A180pp), EC 3.1.1.4
   H2O + 1,2-dioctadecanoyl-sn-glycerol 3-phosphate → 1-octadecanoyl-sn-glycerol 3-phosphate + H+ + Octadecanoate (n-C18:0)  (periplasm)

97. Lysophospholipase L1 (2-acylglycerophosphotidate, n-C18:0) (periplasm) (LPLIPAL1A180pp), EC 3.1.1.5
   1-octadecanoyl-sn-glycerol 3-phosphate + H2O → Glycerol 3-phosphate + H+ + Octadecanoate (n-C18:0)  (periplasm)

98. Cardiolipin synthase (periplasmic, n-C18:1) (CLPNS181pp)
   2 Phosphatidylglycerol (dioctadec-11-enoyl, n-C18:1) ⇌ Cardiolipin (tetraoctadec-11-enoyl, n-C18:1) + Glycerol  (periplasm)
   Genes: WP_006774855.1

99. Cardiolipin hydrolase (periplasm, n-C18:1) (CLPNH181pp)
   Cardiolipin (tetraoctadec-11-enoyl, n-C18:1) + H2O → H+ + 1,2-dioctadec-11-enoyl-sn-glycerol 3-phosphate + Phosphatidylglycerol (dioctadec-11-enoyl, n-C18:1)  (periplasm)

100. Phosphatidate phosphatase (periplasmic, n-C18:1) (PAPA181pp)
   H2O + 1,2-dioctadec-11-enoyl-sn-glycerol 3-phosphate → 1,2-Diacyl-sn-glycerol (dioctadec-11-enoyl, n-C18:1) + Phosphate  (periplasm)

101. Phosphatidylglycerol phosphate phosphatase (periplasm, n-C14:0) (PGPP140pp)
   H2O + Phosphatidylglycerophosphate (ditetradecanoyl, n-C14:0) → Phosphatidylglycerol (ditetradecanoyl, n-C14:0) + Phosphate  (periplasm)

102. Phosphatidylglycerol phosphate phosphatase (periplasm, n-C14:1) (PGPP141pp)
   H2O + Phosphatidylglycerophosphate (ditetradec-7-enoyl, n-C14:1) → Phosphatidylglycerol (ditetradec-7-enoyl, n-C14:1) + Phosphate  (periplasm)

103. Phosphatidylglycerol phosphate phosphatase (periplasm, n-C16:0) (PGPP160pp), EC 3.1.3.27
   H2O + Phosphatidylglycerophosphate (dihexadecanoyl, n-C16:0) → Phosphatidylglycerol (dihexadecanoyl, n-C16:0) + Phosphate  (periplasm)

104. Phosphatidylglycerol phosphate phosphatase (periplasm, n-C16:1) (PGPP161pp), EC 3.1.3.27
   H2O + Phosphatidylglycerophosphate (dihexadec-9-enoyl, n-C16:1) → Phosphatidylglycerol (dihexadec-9-enoyl, n-C16:1) + Phosphate  (periplasm)

105. Phosphatidylglycerol phosphate phosphatase (periplasm, n-C18:0) (PGPP180pp), EC 3.1.3.27
   H2O + Phosphatidylglycerophosphate (dioctadecanoyl, n-C18:0) → Phosphatidylglycerol (dioctadecanoyl, n-C18:0) + Phosphate  (periplasm)

106. Phosphatidylglycerol phosphate phosphatase (periplasm, n-C18:1) (PGPP181pp), EC 3.1.3.27
   H2O + Phosphatidylglycerophosphate (dioctadec-11-enoyl, n-C18:1) → Phosphatidylglycerol (dioctadec-11-enoyl, n-C18:1) + Phosphate  (periplasm)

107. Phospholipase A1 (phosphatidylethanolamine, n-C12:0) (periplasm) (PLIPA1E120pp)
   H2O + Phosphatidylethanolamine (didodecanoyl, n-C12:0) → 2-Acyl-sn-glycero-3-phosphoethanolamine (n-C12:0) + Dodecanoate (n-C12:0) + H+  (periplasm)

108. Phospholipase A1 (phosphatidylethanolamine, n-C14:0) (periplasm) (PLIPA1E140pp)
   H2O + Phosphatidylethanolamine (ditetradecanoyl, n-C14:0) → 2-Acyl-sn-glycero-3-phosphoethanolamine (n-C14:0) + H+ + Tetradecanoate (n-C14:0)  (periplasm)

109. Phospholipase A1 (phosphatidylethanolamine, n-C16:0) (periplasm) (PLIPA1E160pp), EC 3.1.1.32
   H2O + Phosphatidylethanolamine (dihexadecanoyl, n-C16:0) → 2-Acyl-sn-glycero-3-phosphoethanolamine (n-C16:0) + H+ + Hexadecanoate (n-C16:0)  (periplasm)

110. Phospholipase A1 (phosphatidylethanolamine, n-C16:1) (periplasm) (PLIPA1E161pp)
   H2O + Phosphatidylethanolamine (dihexadec-9enoyl, n-C16:1) → 2-Acyl-sn-glycero-3-phosphoethanolamine (n-C16:1) + H+ + Hexadecenoate (n-C16:1)  (periplasm)

111. Phospholipase A1 (phosphatidylethanolamine, n-C18:0) (periplasm) (PLIPA1E180pp), EC 3.1.1.32
   H2O + Phosphatidylethanolamine (dioctadecanoyl, n-C18:0) → 2-Acyl-sn-glycero-3-phosphoethanolamine (n-C18:0) + H+ + Octadecanoate (n-C18:0)  (periplasm)

112. Phospholipase A2 (phosphatidylethanolamine, n-C18:1) (periplasm) (PLIPA2E181pp)
   H2O + Phosphatidylethanolamine (dioctadec-11-enoyl, n-C18:1) → 1-Acyl-sn-glycero-3-phosphoethanolamine (n-C18:1) + H+ + Octadecenoate (n-C18:1)  (periplasm)

113. Lysophospholipase L1 (2-acylglycerophosphoethanolamine, n-C18:1) (periplasm) (LPLIPAL1E181pp)
   1-Acyl-sn-glycero-3-phosphoethanolamine (n-C18:1) + H2O → Sn-Glycero-3-phosphoethanolamine + H+ + Octadecenoate (n-C18:1)  (periplasm)

Genes: NQ487_RS03740, WP_006770583.1, plsY, WP_006774855.1, NQ487_RS21685, NQ487_RS13810, plsX, NQ487_RS15285, NQ487_RS29860, NQ487_RS29745, NQ487_RS29825, NQ487_RS15005, WP_080552329.1, NQ487_RS13735, pgsA, NQ487_RS20340